A KEGG organism pathway
Organism: Paraburkholderia phytofirmans OLGA172 (Prokaryotes > Bacteria > Betaproteobacteria > Paraburkholderia)
The steps and any description are KEGG's general ones. This genome's genes are matched to them by orthology.

## Reaction sequence 1 (genes listed for only part of it)
1. GTP => Formamidopyrimidine nucleoside triphosphate. GTP + H2O <=> Formamidopyrimidine nucleoside triphosphate (R00428, EC 3.5.4.16). Catalysed by GTP cyclohydrolase IA: AYM40_31895; GTP cyclohydrolase IB: AYM40_22460.
2. Formamidopyrimidine nucleoside triphosphate => 2,5-Diaminopyrimidine nucleoside triphosphate. Formamidopyrimidine nucleoside triphosphate + H2O <=> 2,5-Diaminopyrimidine nucleoside triphosphate + Formate (R05046, EC 3.5.4.16). Catalysed by GTP cyclohydrolase IA: AYM40_31895; GTP cyclohydrolase IB: AYM40_22460.
3. 2,5-Diaminopyrimidine nucleoside triphosphate <=> 2,5-Diamino-6-(5'-triphosphoryl-3',4'-trihydroxy-2'-oxopentyl)-amino-4-oxopyrimidine (R05048, EC 3.5.4.16). Catalysed by GTP cyclohydrolase IA: AYM40_31895; GTP cyclohydrolase IB: AYM40_22460.
4. 2,5-Diamino-6-(5'-triphosphoryl-3',4'-trihydroxy-2'-oxopentyl)-amino-4-oxopyrimidine => 7,8-Dihydroneopterin 3'-triphosphate. 7,8-Dihydroneopterin 3'-triphosphate + H2O <=> 2,5-Diamino-6-(5'-triphosphoryl-3',4'-trihydroxy-2'-oxopentyl)-amino-4-oxopyrimidine (R04639, EC 3.5.4.16). Catalysed by GTP cyclohydrolase IA: AYM40_31895; GTP cyclohydrolase IB: AYM40_22460.
5. 7,8-Dihydroneopterin 3'-triphosphate => Dihydroneopterin phosphate. 7,8-Dihydroneopterin 3'-triphosphate + H2O <=> Dihydroneopterin phosphate + Diphosphate (R04638, EC 3.6.1.67). Catalysed by dihydroneopterin triphosphate diphosphatase: AYM40_02010.
6. Dihydroneopterin phosphate => 7,8-Dihydroneopterin. Reaction R04621. No gene is listed for this step.
7. 7,8-Dihydroneopterin => 6-(Hydroxymethyl)-7,8-dihydropterin. 7,8-Dihydroneopterin <=> Glycolaldehyde + 6-(Hydroxymethyl)-7,8-dihydropterin (R03504, EC 4.1.2.25). Catalysed by 7,8-dihydroneopterin aldolase/epimerase/oxygenase: AYM40_19260.
8. 6-(Hydroxymethyl)-7,8-dihydropterin => 6-Hydroxymethyl-7,8-dihydropterin diphosphate. ATP + 6-(Hydroxymethyl)-7,8-dihydropterin <=> AMP + 6-Hydroxymethyl-7,8-dihydropterin diphosphate (R03503, EC 2.7.6.3). Catalysed by 2-amino-4-hydroxy-6-hydroxymethyldihydropteridine diphosphokinase: AYM40_02490.
9. From the product of step 7: 6-(Hydroxymethyl)-7,8-dihydropterin => Dihydropteroate. 6-(Hydroxymethyl)-7,8-dihydropterin + 4-Aminobenzoate <=> Dihydropteroate + H2O (R03066, EC 2.5.1.15). Catalysed by dihydropteroate synthase: AYM40_14430.
10. From the product of step 8: 6-Hydroxymethyl-7,8-dihydropterin diphosphate => Dihydropteroate. 6-Hydroxymethyl-7,8-dihydropterin diphosphate + 4-Aminobenzoate <=> Diphosphate + Dihydropteroate (R03067, EC 2.5.1.15). Catalysed by dihydropteroate synthase: AYM40_14430.
11. Dihydropteroate => Dihydrofolate. ATP + Dihydropteroate + L-Glutamate <=> ADP + Orthophosphate + Dihydrofolate (R02237, EC 6.3.2.12, 6.3.2.17). Catalysed by dihydrofolate synthase / folylpolyglutamate synthase: AYM40_22180.
12. Dihydrofolate <=> Tetrahydrofolate. Tetrahydrofolate + NAD+ <=> Dihydrofolate + NADH + H+ (R00936, EC 1.5.1.3). Catalysed by dihydrofolate reductase: AYM40_14945. Alternatively: Tetrahydrofolate + NADP+ <=> Dihydrofolate + NADPH + H+ (R00939, EC 1.5.1.3). Catalysed by dihydrofolate reductase: AYM40_14945.

## Reaction sequence 2
1. GTP => Formamidopyrimidine nucleoside triphosphate. Reaction R00428 (AYM40_31895, AYM40_22460), as in step 1 of reaction sequence 1.
2. Formamidopyrimidine nucleoside triphosphate => 2,5-Diaminopyrimidine nucleoside triphosphate. Reaction R05046 (AYM40_31895, AYM40_22460), as in step 2 of reaction sequence 1.
3. 2,5-Diaminopyrimidine nucleoside triphosphate => 2,5-Diamino-6-(5'-triphosphoryl-3',4'-trihydroxy-2'-oxopentyl)-amino-4-oxopyrimidine. Reaction R05048 (AYM40_31895, AYM40_22460), as in step 3 of reaction sequence 1.
4. 2,5-Diamino-6-(5'-triphosphoryl-3',4'-trihydroxy-2'-oxopentyl)-amino-4-oxopyrimidine => 7,8-Dihydroneopterin 3'-triphosphate. Reaction R04639 (AYM40_31895, AYM40_22460), as in step 4 of reaction sequence 1.
5. 7,8-Dihydroneopterin 3'-triphosphate => 6-Carboxy-5,6,7,8-tetrahydropterin. 7,8-Dihydroneopterin 3'-triphosphate + H2O <=> 6-Carboxy-5,6,7,8-tetrahydropterin + Acetaldehyde + Triphosphate (R09959, EC 4.1.2.50). Catalysed by 6-pyruvoyltetrahydropterin/6-carboxytetrahydropterin synthase: AYM40_00335.
6. 6-Carboxy-5,6,7,8-tetrahydropterin => 7-Carboxy-7-carbaguanine. 6-Carboxy-5,6,7,8-tetrahydropterin <=> 7-Carboxy-7-carbaguanine + Ammonia (R10002, EC 4.3.99.3). Catalysed by 7-carboxy-7-deazaguanine synthase: AYM40_00330.
7. 7-Carboxy-7-carbaguanine => 7-Cyano-7-carbaguanine. 2 ATP + Ammonia + 7-Carboxy-7-carbaguanine <=> 2 AMP + 2 Diphosphate + 7-Cyano-7-carbaguanine (R09978, EC 6.3.4.20). Catalysed by 7-cyano-7-deazaguanine synthase: AYM40_00325.
8. 7-Cyano-7-carbaguanine => 7-Aminomethyl-7-carbaguanine. 7-Aminomethyl-7-carbaguanine + 2 NADP+ <=> 7-Cyano-7-carbaguanine + 2 NADPH + 2 H+ (R07605, EC 1.7.1.13). Catalysed by 7-cyano-7-deazaguanine reductase: AYM40_01940.

## Reaction sequence 3
1. GTP => (8S)-3',8-Cyclo-7,8-dihydroguanosine 5'-triphosphate. GTP + S-Adenosyl-L-methionine + Reduced acceptor <=> (8S)-3',8-Cyclo-7,8-dihydroguanosine 5'-triphosphate + 5'-Deoxyadenosine + L-Methionine + Acceptor (R09394, EC 4.1.99.22). Catalysed by GTP 3',8-cyclase: AYM40_14760.
2. (8S)-3',8-Cyclo-7,8-dihydroguanosine 5'-triphosphate => Precursor Z. (8S)-3',8-Cyclo-7,8-dihydroguanosine 5'-triphosphate + H2O <=> Precursor Z + Diphosphate (R11372, EC 4.6.1.17). Catalysed by cyclic pyranopterin monophosphate synthase: moaC (AYM40_17090).
3. Precursor Z => Molybdopterin. Precursor Z + 2 Thiocarboxy-[sulfur-carrier protein] <=> Molybdopterin + 2 Sulfur-carrier protein (R09395, EC 2.8.1.12). Catalysed by molybdopterin synthase catalytic subunit: AYM40_11500.
4. Molybdopterin => Adenylated molybdopterin. ATP + Molybdopterin <=> Diphosphate + Adenylated molybdopterin (R09726, EC 2.7.7.75). Catalysed by molybdopterin adenylyltransferase: AYM40_14960.
5. Adenylated molybdopterin => Molybdoenzyme molybdenum cofactor. Adenylated molybdopterin + Molybdate <=> Molybdoenzyme molybdenum cofactor + AMP + H2O (R09735, EC 2.10.1.1). Catalysed by molybdopterin molybdotransferase: AYM40_11510, AYM40_14770.

## Further reactions
* GTP => 2,5-Diamino-6-(5-phospho-D-ribosylamino)pyrimidin-4(3H)-one. GTP + 4 H2O <=> Formate + 2,5-Diamino-6-(5-phospho-D-ribosylamino)pyrimidin-4(3H)-one + 2 Orthophosphate (R00425, EC 3.5.4.25). Catalysed by GTP cyclohydrolase II: AYM40_24865; 3,4-dihydroxy 2-butanone 4-phosphate synthase / GTP cyclohydrolase II: AYM40_15965.
* 7,8-Dihydroneopterin 3'-triphosphate => 6-Pyruvoyltetrahydropterin. 7,8-Dihydroneopterin 3'-triphosphate <=> 6-Pyruvoyltetrahydropterin + Triphosphate (R04286, EC 4.2.3.12). Catalysed by 6-pyruvoyltetrahydropterin/6-carboxytetrahydropterin synthase: AYM40_00335.
* 7,8-Dihydroneopterin => 7,8-Dihydroxanthopterin. 7,8-Dihydroneopterin + Oxygen <=> 7,8-Dihydroxanthopterin + Formate + Glycolaldehyde (R11037, EC 1.13.11.81). Catalysed by 7,8-dihydroneopterin aldolase/epimerase/oxygenase: AYM40_19260.
* 7,8-Dihydroneopterin <=> 7,8-Dihydromonapterin (R11073, EC 5.1.99.8). Catalysed by 7,8-dihydroneopterin aldolase/epimerase/oxygenase: AYM40_19260.
* 4-(beta-D-Ribofuranosyl)aniline 5'-phosphate + 6-Hydroxymethyl-7,8-dihydropterin diphosphate => N-[(7,8-Dihydropterin-6-yl)methyl]-4-(beta-D-ribofuranosyl)aniline 5'-phosphate. 6-Hydroxymethyl-7,8-dihydropterin diphosphate + 4-(beta-D-Ribofuranosyl)aniline 5'-phosphate <=> N-[(7,8-Dihydropterin-6-yl)methyl]-4-(beta-D-ribofuranosyl)aniline 5'-phosphate + Diphosphate (R10339, EC 2.5.1.105). Catalysed by 7,8-dihydropterin-6-yl-methyl-4-(beta-D-ribofuranosyl)aminobenzene 5'-phosphate synthase: AYM40_04730.
* Dihydrofolate <=> Folate. Dihydrofolate + NAD+ <=> Folate + NADH + H+ (R02235, EC 1.5.1.3). Catalysed by dihydrofolate reductase: AYM40_14945.
* Folate => Tetrahydrofolate. Tetrahydrofolate + 2 NAD+ <=> Folate + 2 NADH + 2 H+ (R00937, EC 1.5.1.3). Catalysed by dihydrofolate reductase: AYM40_14945.
* Tetrahydrofolate <=> THF-L-glutamate. ATP + Tetrahydrofolate + L-Glutamate <=> ADP + Orthophosphate + THF-L-glutamate (R00942, EC 6.3.2.17). Catalysed by dihydrofolate synthase / folylpolyglutamate synthase: AYM40_22180.
* Folate => Tetrahydrofolate. Tetrahydrofolate + 2 NADP+ <=> Folate + 2 NADPH + 2 H+ (R00940, EC 1.5.1.3). Catalysed by dihydrofolate reductase: AYM40_14945.
* Dihydrofolate <=> Folate. Dihydrofolate + NADP+ <=> Folate + NADPH + H+ (R02236, EC 1.5.1.3). Catalysed by dihydrofolate reductase: AYM40_14945.
* Tetrahydrobiopterin => 4a-Hydroxytetrahydrobiopterin. L-Phenylalanine + Tetrahydrobiopterin + Oxygen <=> L-Tyrosine + 4a-Hydroxytetrahydrobiopterin (R07211, EC 1.14.16.1). Catalysed by phenylalanine-4-hydroxylase: AYM40_20175.
* 4a-Hydroxytetrahydrobiopterin => Dihydrobiopterin. 4a-Hydroxytetrahydrobiopterin <=> Dihydrobiopterin + H2O (R04734, EC 4.2.1.96). Catalysed by 4a-hydroxytetrahydrobiopterin dehydratase: AYM40_20180.
* 7,8-Dihydrobiopterin => Tetrahydrobiopterin. Tetrahydrobiopterin + NADP+ <=> 7,8-Dihydrobiopterin + NADPH + H+ (R11765, EC 1.5.1.3). Catalysed by dihydrofolate reductase: AYM40_14945.
* Molybdoenzyme molybdenum cofactor => Guanylyl molybdenum cofactor. Molybdoenzyme molybdenum cofactor + GTP <=> Guanylyl molybdenum cofactor + Diphosphate (R11581, EC 2.7.7.77). Catalysed by molybdenum cofactor guanylyltransferase: AYM40_14765.
* Molybdoenzyme molybdenum cofactor => Cytidylyl molybdenum cofactor. Molybdoenzyme molybdenum cofactor + CTP <=> Cytidylyl molybdenum cofactor + Diphosphate (R11582, EC 2.7.7.76). Catalysed by molybdenum cofactor cytidylyltransferase: AYM40_23435.
* Chorismate => 4-Amino-4-deoxychorismate. Chorismate + L-Glutamine <=> 4-Amino-4-deoxychorismate + L-Glutamate (R01716, EC 2.6.1.85). Catalysed by para-aminobenzoate synthetase / 4-amino-4-deoxychorismate lyase: AYM40_02475.
* 4-Amino-4-deoxychorismate => 4-Aminobenzoate. 4-Amino-4-deoxychorismate <=> 4-Aminobenzoate + Pyruvate (R05553, EC 4.1.3.38). Catalysed by para-aminobenzoate synthetase / 4-amino-4-deoxychorismate lyase: AYM40_02475.
* THF-polyglutamate <=> THF-polyglutamate. ATP + THF-polyglutamate(n) + L-Glutamate <=> ADP + Orthophosphate + THF-polyglutamate(n+1) (R04241, EC 6.3.2.17). Catalysed by dihydrofolate synthase / folylpolyglutamate synthase: AYM40_22180.

This pathway is Folate biosynthesis - Paraburkholderia phytofirmans OLGA172.
KEGG pathway buz00790
Class: Metabolism > Metabolism of cofactors and vitamins

## Modules complete in this genome
* Tetrahydrofolate biosynthesis, GTP => THF (M00126)
* Molybdenum cofactor biosynthesis, GTP => molybdenum cofactor (M00880)
* PreQ1 biosynthesis, GTP => 7-Aminomethyl-7-deazaguanine (M00988)
